De Novo Triacylglycerol Biosynthesis TG(16:0/18:4(6Z,9Z,12Z,15Z)/18:4(6Z,9Z,12Z,15Z)) (SMP0074051, PW075067)

Organism: Bos taurus
Category: Metabolic

Reactions and transport:
1. NADH + Dihydroxyacetone phosphate + Hydrogen Ion => NAD + Glycerol 3-phosphate; catalyst: Glycerol-3-phosphate dehydrogenase [NAD(+)], cytoplasmic (GPD1)
2. Palmityl-CoA + Glycerol 3-phosphate => Coenzyme A + LPA(16:0/0:0); catalyst: Dihydroxyacetone phosphate acyltransferase (GNPAT)
3. Transport: LPA(16:0/0:0) [Mitochondrial Outer Membrane] => LPA(16:0/0:0) [Endoplasmic Reticulum Membrane]
4. LPA(16:0/0:0) + Stearidonoyl-CoA => Coenzyme A + PA(16:0/18:4(6Z,9Z,12Z,15Z)); catalyst: 1-acyl-sn-glycerol-3-phosphate acyltransferase alpha (AGPAT1)
5. PA(16:0/18:4(6Z,9Z,12Z,15Z)) + Water => DG(16:0/18:4(6Z,9Z,12Z,15Z)/0:0) + Phosphate; catalyst: Lipin 1 (LPIN1)
6. DG(16:0/18:4(6Z,9Z,12Z,15Z)/0:0) + Stearidonoyl-CoA => Coenzyme A + TG(16:0/18:4(6Z,9Z,12Z,15Z)/18:4(6Z,9Z,12Z,15Z)); catalyst: Diacylglycerol O-acyltransferase 1 (DGAT1)

Linked pathways:
Glycolysis via Dihydroxyacetone phosphate

Proteins:
Glycerol-3-phosphate dehydrogenase [NAD(+)], cytoplasmic (GPD1, Q5EA88); Dihydroxyacetone phosphate acyltransferase (GNPAT, A4IF87); Lipin 1 (LPIN1, E1BPE8); Diacylglycerol O-acyltransferase 1 (DGAT1, Q8MK44); 1-acyl-sn-glycerol-3-phosphate acyltransferase alpha (AGPAT1, Q95JH2)

Metabolites:
Coenzyme A; DG(16:0/18:4(6Z,9Z,12Z,15Z)/0:0); Dihydroxyacetone phosphate; Glycerol 3-phosphate; Hydrogen Ion; LPA(16:0/0:0); NAD; NADH; PA(16:0/18:4(6Z,9Z,12Z,15Z)); Palmityl-CoA; Phosphate; Stearidonoyl-CoA; TG(16:0/18:4(6Z,9Z,12Z,15Z)/18:4(6Z,9Z,12Z,15Z)); Water

Summary:
A triglyceride (TG, triacylglycerol, TAG, or triacylglyceride) is an ester derived from glycerol and three fatty acids. Triglycerides are the main constituents of body fat in humans and other animals, as well as vegetable fat. They are also present in the blood to enable the bidirectional transference of adipose fat and blood glucose from the liver, and are a major component of human skin oils (Wikipedia). De novo biosynthesis of triglycerides is also known as the phosphatidic acid pathway, and it is mainly associated with the liver and adipose tissue. All membrane-localized enzymes are coloured dark green in the image. First, dihydroxyacetone phosphate (or glycerone phosphate) from glycolysis is used by the cytosolic enzyme glycerol-3-phosphate dehydrogenase [NAD(+)] to synthesize sn-glycerol 3-phosphate. Second, the mitochondrial outer membrane enzyme glycerol-3-phosphate acyltransferase esterifies an acyl-group to the sn-1 position of sn-glycerol 3-phosphate to form 1-acyl-sn-glycerol 3-phosphate (lysophosphatidic acid or LPA). The next three steps are localized to the endoplasmic reticulum membrane. The enzyme 1-acyl-sn-glycerol-3-phosphate acyltransferase converts LPA into phosphatidic acid (1,2-diacyl-sn-glycerol 3-phosphate) by esterifying an acyl-group to the sn-2 position of the glycerol backbone. Next, magnesium-dependent phosphatidate phosphatase catalyzes the conversion of phosphatidic acid into diacylglycerol. Last, the enzyme diacylglycerol O-acyltransferase synthesizes triacylglycerol from diacylglycerol and a fatty acyl-CoA.